# Biosynthesis of secondary metabolites - Loigolactobacillus coryniformis subsp. torquens (part 2 of 2)
KEGG pathway lcy01110
Organism: Loigolactobacillus coryniformis subsp. torquens (Prokaryotes > Bacteria > Bacilli > Loigolactobacillus)
Genes are placed on KEGG's reference pathway by orthology. The organism may not use every step.

Further reactions:
* Citrate <=> cis-Aconitate. Citrate <=> cis-Aconitate + H2O (R01325, EC 4.2.1.3). Catalysed by aconitate hydratase A / 2-methylisocitrate dehydratase: LC20004_12325.
* cis-Aconitate <=> Isocitrate. Isocitrate <=> cis-Aconitate + H2O (R01900, EC 4.2.1.3). Catalysed by aconitate hydratase A / 2-methylisocitrate dehydratase: LC20004_12325.
* 2-Dehydropantoate <=> (R)-Pantoate. (R)-Pantoate + NADP+ <=> 2-Dehydropantoate + NADPH + H+ (R02472, EC 1.1.1.169). Catalysed by 2-dehydropantoate 2-reductase: LC20004_01525.
* L-Arogenate <=> L-Phenylalanine. L-Arogenate <=> L-Phenylalanine + H2O + CO2 (R00691, EC 4.2.1.51). Catalysed by prephenate dehydratase: LC20004_06250.
* L-Glutamate + L-Cysteine => gamma-L-Glutamyl-L-cysteine. ATP + L-Glutamate + L-Cysteine <=> ADP + Orthophosphate + gamma-L-Glutamyl-L-cysteine (R00894, EC 6.3.2.2). Catalysed by glutamate---cysteine ligase: LC20004_11595, LC20004_11640.
* trans,trans-Farnesyl diphosphate <=> di-trans,poly-cis-Undecaprenyl diphosphate. trans,trans-Farnesyl diphosphate + 8 Isopentenyl diphosphate <=> di-trans,poly-cis-Undecaprenyl diphosphate + 8 Diphosphate (R06447, EC 2.5.1.31). Catalysed by undecaprenyl diphosphate synthase: LC20004_07165.
* Acyl-carrier protein + Malonyl-CoA <=> Malonyl-[acyl-carrier protein]. Malonyl-CoA + Acyl-carrier protein <=> CoA + Malonyl-[acyl-carrier protein] (R01626, EC 2.3.1.39). Catalysed by [acyl-carrier-protein] S-malonyltransferase: LC20004_01590.
* Acetyl-CoA <=> Malonyl-CoA. ATP + Acetyl-CoA + HCO3- <=> ADP + Orthophosphate + Malonyl-CoA (R00742, EC 6.4.1.2). Catalysed by acetyl-CoA carboxylase, biotin carboxylase subunit: LC20004_01615, LC20004_05240; acetyl-CoA carboxylase carboxyl transferase subunit alpha: LC20004_01625, LC20004_05250; acetyl-CoA carboxylase carboxyl transferase subunit beta: LC20004_01620, LC20004_05245; acetyl-CoA carboxylase biotin carboxyl carrier protein: LC20004_01605, LC20004_05235.
* Malonyl-CoA <=> Dodecanoyl-[acyl-carrier protein]. Malonyl-CoA + Acetyl-CoA <=> Dodecanoyl-[acyl-carrier protein] (R11671). Catalysed by 3-oxoacyl-[acyl-carrier protein] reductase: LC20004_01595, LC20004_06775, LC20004_11075; [acyl-carrier-protein] S-malonyltransferase: LC20004_01590.
* Oxaloacetate <=> Phosphoenolpyruvate. ATP + Oxaloacetate <=> ADP + Phosphoenolpyruvate + CO2 (R00341, EC 4.1.1.49). Catalysed by phosphoenolpyruvate carboxykinase (ATP): LC20004_07360.
* Phosphoenolpyruvate + Glycerone <=> Pyruvate + Glycerone phosphate (R01012, EC 2.7.1.121). Catalysed by phosphoenolpyruvate---glycerone phosphotransferase subunit DhaK: LC20004_02335.
* Pyruvate <=> Phosphoenolpyruvate. ATP + Pyruvate + H2O <=> AMP + Phosphoenolpyruvate + Orthophosphate (R00199, EC 2.7.9.2). Catalysed by pyruvate, water dikinase: LC20004_07775.
* Pyruvate <=> Phosphoenolpyruvate. ATP + Pyruvate <=> ADP + Phosphoenolpyruvate (R00200, EC 2.7.1.40). Catalysed by pyruvate kinase: LC20004_07590.
* Pyruvate <=> Acetyl-CoA. 2 Reduced ferredoxin + Acetyl-CoA + CO2 + 2 H+ <=> 2 Oxidized ferredoxin + Pyruvate + CoA (R01196, EC 1.2.7.1). Catalysed by pyruvate-ferredoxin/flavodoxin oxidoreductase: LC20004_04395.
* L-Tyrosine <=> 3-(4-Hydroxyphenyl)pyruvate. L-Tyrosine + 2-Oxoglutarate <=> 3-(4-Hydroxyphenyl)pyruvate + L-Glutamate (R00734, EC 2.6.1.9). Catalysed by histidinol-phosphate aminotransferase: LC20004_01850.
* Dimethylallyl diphosphate <=> tRNA containing 6-isopentenyladenosine. Dimethylallyl diphosphate + tRNA adenine <=> Diphosphate + tRNA containing 6-isopentenyladenosine (R01122, EC 2.5.1.75). Catalysed by tRNA dimethylallyltransferase: LC20004_08810.
* Menaquinone <=> Menaquinol. Menaquinone + H+ + NADH <=> Menaquinol + NAD+ (R02964, EC 1.6.5.2). Catalysed by NAD(P)H dehydrogenase (quinone): LC20004_11815.
* Phylloquinol <=> Phylloquinone. Phylloquinone + NADH + H+ <=> Phylloquinol + NAD+ (R03816, EC 1.6.5.2). Catalysed by NAD(P)H dehydrogenase (quinone): LC20004_11815.
* (S)-2-Acetolactate <=> (R)-Acetoin. (S)-2-Acetolactate <=> (R)-Acetoin + CO2 (R02948, EC 4.1.1.5). Catalysed by acetolactate decarboxylase: LC20004_10470.
* Diacetyl <=> (S)-Acetoin. Diacetyl + NADH + H+ <=> (S)-Acetoin + NAD+ (R09078, EC 1.1.1.304). Catalysed by meso-butanediol dehydrogenase / (S,S)-butanediol dehydrogenase / diacetyl reductase: LC20004_01780.
* L-Glutamate <=> 2-Oxoglutarate. 2 L-Glutamate + NADP+ <=> L-Glutamine + 2-Oxoglutarate + NADPH + H+ (R00114, EC 1.4.1.13). Catalysed by glutamate synthase (NADPH) large chain: LC20004_11720; glutamate synthase (NADPH) small chain: LC20004_04390, LC20004_11715.
* L-Glutamate <=> L-Glutamyl 5-phosphate. ATP + L-Glutamate <=> ADP + L-Glutamyl 5-phosphate (R00239, EC 2.7.2.11). Catalysed by glutamate 5-kinase: LC20004_06265.
* L-Glutamate <=> N-Acetyl-L-glutamate. Acetyl-CoA + L-Glutamate <=> CoA + N-Acetyl-L-glutamate (R00259, EC 2.3.1.1). Catalysed by glutamate N-acetyltransferase / amino-acid N-acetyltransferase: LC20004_02270.
* N-Acetyl-L-glutamate <=> N-Acetyl-L-glutamate 5-phosphate. ATP + N-Acetyl-L-glutamate <=> ADP + N-Acetyl-L-glutamate 5-phosphate (R02649, EC 2.7.2.8). Catalysed by acetylglutamate kinase: LC20004_02275.
* 3-Phospho-D-glycerate <=> 3-Phospho-D-glyceroyl phosphate. ATP + 3-Phospho-D-glycerate <=> ADP + 3-Phospho-D-glyceroyl phosphate (R01512, EC 2.7.2.3). Catalysed by phosphoglycerate kinase: LC20004_10780.
* 3-Phospho-D-glycerate <=> 3-Phosphonooxypyruvate. 3-Phospho-D-glycerate + NAD+ <=> 3-Phosphonooxypyruvate + NADH + H+ (R01513, EC 1.1.1.95). Catalysed by D-3-phosphoglycerate dehydrogenase / 2-oxoglutarate reductase: LC20004_12115.
* L-Serine <=> Pyruvate. L-Serine <=> Pyruvate + Ammonia (R00220, EC 4.3.1.17, 4.3.1.19). Catalysed by L-serine dehydratase: LC20004_12830, LC20004_12835, LC20004_13615, LC20004_13895, LC20004_13900; threonine dehydratase: LC20004_13555.
* O-Phospho-L-serine <=> 3-Phosphonooxypyruvate. O-Phospho-L-serine + 2-Oxoglutarate <=> 3-Phosphonooxypyruvate + L-Glutamate (R04173, EC 2.6.1.52). Catalysed by phosphoserine aminotransferase: LC20004_12120.
* L-Cystathionine <=> L-Homocysteine. L-Cystathionine + H2O <=> L-Homocysteine + Ammonia + Pyruvate (R01286, EC 4.4.1.13). Catalysed by cysteine-S-conjugate beta-lyase: LC20004_03800; cysteine-S-conjugate beta-lyase: LC20004_11240.
* L-Homocysteine <=> L-Methionine. 5-Methyltetrahydrofolate + L-Homocysteine <=> Tetrahydrofolate + L-Methionine (R00946, EC 2.1.1.13). Catalysed by methionine synthase / methylenetetrahydrofolate reductase (NADH): LC20004_01735.
* 2-(2'-Methylthio)ethylmalic acid <=> 3-(2'-Methylthio)ethylmalic acid (R08620, EC 4.2.1.170). Catalysed by 3-isopropylmalate/(R)-2-methylmalate dehydratase large subunit: LC20004_01225.
* 2-Oxo-5-methylthiopentanoic acid <=> Homomethionine. 2-Oxo-5-methylthiopentanoic acid + L-Amino acid <=> Homomethionine + 2-Oxo acid (R08622, EC 2.6.1.-). Catalysed by branched-chain amino acid aminotransferase: LC20004_13540.
* L-Homocysteine <=> L-Methionine. 5-Methyltetrahydropteroyltri-L-glutamate + L-Homocysteine <=> Tetrahydropteroyltri-L-glutamate + L-Methionine (R04405, EC 2.1.1.14). Catalysed by 5-methyltetrahydropteroyltriglutamate--homocysteine methyltransferase: LC20004_01730.
* L-Homocysteine <=> L-Methionine. S-Methyl-L-methionine + L-Homocysteine <=> 2 L-Methionine (R11063, EC 2.1.1.10). Catalysed by homocysteine S-methyltransferase: LC20004_12340.
* D-Glycerate <=> 2-Phospho-D-glycerate. D-Glycerate + ATP <=> 2-Phospho-D-glycerate + ADP (R08572, EC 2.7.1.165). Catalysed by glycerate 2-kinase: LC20004_03980, LC20004_09330.
* 2-Phospho-D-glycerate <=> Phosphoenolpyruvate. 2-Phospho-D-glycerate <=> Phosphoenolpyruvate + H2O (R00658, EC 4.2.1.11). Catalysed by enolase 1/2/3: LC20004_10590.
* 2-Phospho-D-glycerate <=> 3-Phospho-D-glycerate (R01518, EC 5.4.2.11). Catalysed by 2,3-bisphosphoglycerate-dependent phosphoglycerate mutase: LC20004_05270, gpmA (LC20004_11230).
* Ammonia <=> Carbamoyl phosphate. ATP + Ammonia + HCO3- <=> ADP + Carbamoyl phosphate + H2O (R00150, EC 2.7.2.2). Catalysed by carbamate kinase: LC20004_04310.
* Ammonia <=> L-Glutamine. L-Glutamine + H2O <=> L-Glutamate + Ammonia (R00256, EC 3.5.1.2, 6.3.5.5). Catalysed by carbamoyl-phosphate synthase large subunit: LC20004_02255, LC20004_07920; carbamoyl-phosphate synthase small subunit: LC20004_02260, LC20004_07925; phosphoribosylformylglycinamidine synthase subunit PurQ / glutaminase: LC20004_06825.
* L-Proline <=> (S)-1-Pyrroline-5-carboxylate. L-Proline + NAD+ <=> (S)-1-Pyrroline-5-carboxylate + NADH + H+ (R01248, EC 1.5.1.2). Catalysed by pyrroline-5-carboxylate reductase: LC20004_12675.
* L-Proline <=> (S)-1-Pyrroline-5-carboxylate. L-Proline + NADP+ <=> (S)-1-Pyrroline-5-carboxylate + NADPH + H+ (R01251, EC 1.5.1.2). Catalysed by pyrroline-5-carboxylate reductase: LC20004_12675.
* ATP + Glycerol <=> ADP + sn-Glycerol 3-phosphate (R00847, EC 2.7.1.30). Catalysed by glycerol kinase: LC20004_01955.
* Phosphatidate <=> CDP-diacylglycerol. CTP + Phosphatidate <=> Diphosphate + CDP-diacylglycerol (R01799, EC 2.7.7.41). Catalysed by phosphatidate cytidylyltransferase: LC20004_07170.
* Phosphatidate <=> 1-Acyl-sn-glycerol 3-phosphate. Phosphatidate + CoA <=> 1-Acyl-sn-glycerol 3-phosphate + Acyl-CoA (R02241, EC 2.3.1.51). Catalysed by 1-acyl-sn-glycerol-3-phosphate acyltransferase: LC20004_07120.
* 1,2-Diacyl-sn-glycerol <=> Phosphatidate. ATP + 1,2-Diacyl-sn-glycerol <=> ADP + Phosphatidate (R02240, EC 2.7.1.107). Catalysed by diacylglycerol kinase (ATP): LC20004_12035.
* L-Glutamate 5-semialdehyde <=> L-Glutamyl 5-phosphate. L-Glutamate 5-semialdehyde + Orthophosphate + NADP+ <=> L-Glutamyl 5-phosphate + NADPH + H+ (R03313, EC 1.2.1.41). Catalysed by glutamate-5-semialdehyde dehydrogenase: LC20004_06270.
* N-Acetyl-L-glutamate 5-semialdehyde <=> N-Acetyl-L-glutamate 5-phosphate. N-Acetyl-L-glutamate 5-semialdehyde + Orthophosphate + NADP+ <=> N-Acetyl-L-glutamate 5-phosphate + NADPH + H+ (R03443, EC 1.2.1.38). Catalysed by N-acetyl-gamma-glutamyl-phosphate reductase: LC20004_02265.
* sn-Glycerol 3-phosphate <=> Glycerone phosphate. sn-Glycerol 3-phosphate + NAD+ <=> Glycerone phosphate + NADH + H+ (R00842, EC 1.1.1.94). Catalysed by glycerol-3-phosphate dehydrogenase (NAD(P)+): LC20004_10890.
* sn-Glycerol 3-phosphate <=> Glycerone phosphate. sn-Glycerol 3-phosphate + NADP+ <=> Glycerone phosphate + NADPH + H+ (R00844, EC 1.1.1.94). Catalysed by glycerol-3-phosphate dehydrogenase (NAD(P)+): LC20004_10890.
* sn-Glycerol 3-phosphate <=> Glycerone phosphate. sn-Glycerol 3-phosphate + Oxygen <=> Glycerone phosphate + Hydrogen peroxide (R00846, EC 1.1.3.21). Catalysed by alpha-glycerophosphate oxidase: LC20004_01950.
* sn-Glycerol 3-phosphate <=> 1-Acyl-sn-glycerol 3-phosphate. Acyl phosphate + sn-Glycerol 3-phosphate <=> 1-Acyl-sn-glycerol 3-phosphate + Orthophosphate (R12241, EC 2.3.1.275). Catalysed by acyl phosphate:glycerol-3-phosphate acyltransferase: LC20004_07840.
* D-Ribulose 5-phosphate <=> D-Xylulose 5-phosphate (R01529, EC 5.1.3.1). Catalysed by ribulose-phosphate 3-epimerase: LC20004_08635.
* D-Fructose 6-phosphate <=> D-Fructose 1,6-bisphosphate. ATP + D-Fructose 6-phosphate <=> ADP + D-Fructose 1,6-bisphosphate (R00756, EC 2.7.1.11). Catalysed by 6-phosphofructokinase 1: LC20004_07585.
* D-Fructose 1,6-bisphosphate <=> Glycerone phosphate + D-Glyceraldehyde 3-phosphate (R01068, EC 4.1.2.13). Catalysed by fructose-bisphosphate aldolase, class II: LC20004_11535.
* D-Glyceraldehyde 3-phosphate <=> Glycerone phosphate (R01015, EC 5.3.1.1). Catalysed by triosephosphate isomerase (TIM): LC20004_10775.
* D-Glyceraldehyde 3-phosphate <=> 3-Phospho-D-glyceroyl phosphate. D-Glyceraldehyde 3-phosphate + Orthophosphate + NAD+ <=> 3-Phospho-D-glyceroyl phosphate + NADH + H+ (R01061, EC 1.2.1.12). Catalysed by glyceraldehyde 3-phosphate dehydrogenase (phosphorylating): LC20004_10785.
* D-Glyceraldehyde 3-phosphate + D-Fructose 6-phosphate <=> D-Erythrose 4-phosphate + D-Xylulose 5-phosphate. D-Fructose 6-phosphate + D-Glyceraldehyde 3-phosphate <=> D-Erythrose 4-phosphate + D-Xylulose 5-phosphate (R01067, EC 2.2.1.1). Catalysed by transketolase: LC20004_06230.
* D-Glyceraldehyde 3-phosphate + Sedoheptulose 7-phosphate <=> D-Xylulose 5-phosphate + D-Ribose 5-phosphate. Sedoheptulose 7-phosphate + D-Glyceraldehyde 3-phosphate <=> D-Ribose 5-phosphate + D-Xylulose 5-phosphate (R01641, EC 2.2.1.1). Catalysed by transketolase: LC20004_06230.
* D-Ribose 5-phosphate <=> 5-Phospho-alpha-D-ribose 1-diphosphate. ATP + D-Ribose 5-phosphate <=> AMP + 5-Phospho-alpha-D-ribose 1-diphosphate (R01049, EC 2.7.6.1). Catalysed by ribose-phosphate pyrophosphokinase: LC20004_00875, LC20004_02605.
* D-Ribose 5-phosphate <=> D-Ribulose 5-phosphate (R01056, EC 5.3.1.6). Catalysed by ribose 5-phosphate isomerase A: LC20004_09765.
* D-Fructose 6-phosphate <=> D-Fructose 1,6-bisphosphate. D-Fructose 1,6-bisphosphate + H2O <=> D-Fructose 6-phosphate + Orthophosphate (R00762, EC 3.1.3.11). Catalysed by fructose-1,6-bisphosphatase III: LC20004_11315.
* L-2-Aminoadipate <=> 2-Oxoadipate. L-2-Aminoadipate + 2-Oxoglutarate <=> 2-Oxoadipate + L-Glutamate (R01939, EC 2.6.1.39). Catalysed by 2-aminoadipate transaminase: LC20004_01765.
* Indole <=> L-Tryptophan. L-Serine + Indole <=> L-Tryptophan + H2O (R00674, EC 4.2.1.20). Catalysed by tryptophan synthase alpha chain: LC20004_11290; tryptophan synthase beta chain: LC20004_11295.
* 2,3,4,5-Tetrahydrodipicolinate <=> N-Acetyl-L-2-amino-6-oxopimelate. 2,3,4,5-Tetrahydrodipicolinate + Acetyl-CoA + H2O <=> N-Acetyl-L-2-amino-6-oxopimelate + CoA (R04364, EC 2.3.1.89). Catalysed by tetrahydrodipicolinate N-acetyltransferase: LC20004_09975.
* Prephenate <=> 3-(4-Hydroxyphenyl)pyruvate. Prephenate + NAD+ <=> 3-(4-Hydroxyphenyl)pyruvate + CO2 + NADH + H+ (R01728, EC 1.3.1.12). Catalysed by prephenate dehydrogenase: LC20004_01460.
* Isocitrate <=> Oxalosuccinate. Isocitrate + NADP+ <=> Oxalosuccinate + NADPH + H+ (R01899, EC 1.1.1.42). Catalysed by isocitrate dehydrogenase: LC20004_12335.
* Oxalosuccinate <=> 2-Oxoglutarate. Oxalosuccinate <=> 2-Oxoglutarate + CO2 (R00268, EC 1.1.1.42). Catalysed by isocitrate dehydrogenase: LC20004_12335.
* (S)-Malate <=> Fumarate. (S)-Malate <=> Fumarate + H2O (R01082, EC 4.2.1.2). Catalysed by fumarate hydratase, class II: LC20004_03970.
* D-Glucose 1-phosphate <=> alpha-D-Glucose 6-phosphate (R00959, EC 5.4.2.2). Catalysed by phosphoglucomutase: LC20004_10875.
* alpha-D-Glucose 6-phosphate <=> beta-D-Glucose 6-phosphate (R02739, EC 5.3.1.9). Catalysed by glucose-6-phosphate isomerase: pgi (LC20004_10180).
* beta-D-Glucose 6-phosphate <=> D-Glucono-1,5-lactone 6-phosphate. beta-D-Glucose 6-phosphate + NADP+ <=> D-Glucono-1,5-lactone 6-phosphate + NADPH + H+ (R02736, EC 1.1.1.363, 1.1.1.49). Catalysed by glucose-6-phosphate 1-dehydrogenase: LC20004_10075.
* D-Glucono-1,5-lactone 6-phosphate <=> 6-Phospho-D-gluconate. D-Glucono-1,5-lactone 6-phosphate + H2O <=> 6-Phospho-D-gluconate (R02035, EC 3.1.1.31). Catalysed by 6-phosphogluconolactonase: LC20004_10290.
* 6-Phospho-D-gluconate <=> D-Ribulose 5-phosphate. 6-Phospho-D-gluconate + NADP+ <=> D-Ribulose 5-phosphate + CO2 + NADPH + H+ (R01528, EC 1.1.1.44). Catalysed by 6-phosphogluconate dehydrogenase: LC20004_02985, LC20004_08970.
* 6-Phospho-D-gluconate <=> D-Ribulose 5-phosphate. 6-Phospho-D-gluconate + NAD+ <=> D-Ribulose 5-phosphate + CO2 + NADH + H+ (R10221, EC 1.1.1.343). Catalysed by 6-phosphogluconate dehydrogenase: LC20004_02985, LC20004_08970.
* beta-D-Glucose 6-phosphate <=> D-Glucono-1,5-lactone 6-phosphate. beta-D-Glucose 6-phosphate + NAD+ <=> D-Glucono-1,5-lactone 6-phosphate + NADH + H+ (R10907, EC 1.1.1.363). Catalysed by glucose-6-phosphate 1-dehydrogenase: LC20004_10075.
* alpha-D-Glucose 6-phosphate <=> beta-D-Fructose 6-phosphate (R02740, EC 5.3.1.9). Catalysed by glucose-6-phosphate isomerase: pgi.
* alpha-D-Glucose 6-phosphate <=> D-Fructose 6-phosphate (R13199, EC 5.3.1.9). Catalysed by glucose-6-phosphate isomerase: pgi.
* D-Glucose 1-phosphate <=> D-Glucose 6-phosphate (R08639, EC 5.4.2.2). Catalysed by phosphoglucomutase: LC20004_10875.
* D-Glucose 6-phosphate <=> D-Glucose. ATP + D-Glucose <=> ADP + D-Glucose 6-phosphate (R00299, EC 2.7.1.2). Catalysed by glucokinase: LC20004_08820.
* D-Gluconic acid <=> 6-Phospho-D-gluconate. ATP + D-Gluconic acid <=> ADP + 6-Phospho-D-gluconate (R01737, EC 2.7.1.12). Catalysed by gluconokinase: LC20004_00440.
* D-Glucose 6-phosphate <=> D-Fructose 6-phosphate (R00771, EC 5.3.1.9). Catalysed by glucose-6-phosphate isomerase: pgi.
* 1D-myo-Inositol 3-phosphate <=> myo-Inositol. 1D-myo-Inositol 3-phosphate + H2O <=> myo-Inositol + Orthophosphate (R01187, EC 3.1.3.25). Catalysed by myo-inositol-1(or 4)-monophosphatase: LC20004_06650.
* Starch <=> D-Glucose 1-phosphate. Starch + Orthophosphate <=> Amylose + D-Glucose 1-phosphate (R02111, EC 2.4.1.1). Catalysed by glycogen phosphorylase: LC20004_12975.
* L-Homoserine <=> O-Succinyl-L-homoserine. Succinyl-CoA + L-Homoserine <=> CoA + O-Succinyl-L-homoserine (R01777, EC 2.3.1.46). Catalysed by homoserine O-succinyltransferase/O-acetyltransferase: LC20004_09905.
* O-Succinyl-L-homoserine <=> Succinate + L-Cystathionine. O-Succinyl-L-homoserine + L-Cysteine <=> L-Cystathionine + Succinate (R03260, EC 2.5.1.48). Catalysed by cystathionine gamma-synthase: LC20004_11275.
* L-Threonine <=> 2-Oxobutanoate. L-Threonine <=> 2-Oxobutanoate + Ammonia (R00996, EC 4.3.1.19). Catalysed by threonine dehydratase: LC20004_13555.
* Fe-coproporphyrin III <=> Coproporphyrin III. Fe-coproporphyrin III + 2 H+ <=> Coproporphyrin III + Fe2+ (R11329, EC 4.99.1.9). Catalysed by protoporphyrin/coproporphyrin ferrochelatase: LC20004_01700, LC20004_14160, LC20004_14470.
* Aminofructose 6-phosphate <=> Iminoerythrose 4-phosphate. Aminofructose 6-phosphate + D-Ribose 5-phosphate <=> Iminoerythrose 4-phosphate + Sedoheptulose 7-phosphate (R06590, EC 2.2.1.1). Catalysed by transketolase: LC20004_06230.
* AMP <=> ADP. ATP + AMP <=> 2 ADP (R00127, EC 2.7.4.3). Catalysed by adenylate kinase: LC20004_03450.
* IMP <=> 1-(5'-Phosphoribosyl)-5-formamido-4-imidazolecarboxamide. IMP + H2O <=> 1-(5'-Phosphoribosyl)-5-formamido-4-imidazolecarboxamide (R01127, EC 3.5.4.10). Catalysed by phosphoribosylaminoimidazolecarboxamide formyltransferase / IMP cyclohydrolase: LC20004_06850.
* IMP <=> Xanthosine 5'-phosphate. IMP + NAD+ + H2O <=> Xanthosine 5'-phosphate + NADH + H+ (R01130, EC 1.1.1.205). Catalysed by IMP dehydrogenase: LC20004_01425.
* Xanthosine 5'-phosphate <=> Xanthine. Xanthosine 5'-phosphate + Diphosphate <=> Xanthine + 5-Phospho-alpha-D-ribose 1-diphosphate (R02142, EC 2.4.2.22, 2.4.2.8). Catalysed by hypoxanthine phosphoribosyltransferase: LC20004_02795; xanthine phosphoribosyltransferase: LC20004_12100.
* L-Asparagine <=> L-Aspartate. ATP + L-Aspartate + Ammonia <=> AMP + Diphosphate + L-Asparagine (R00483, EC 6.3.1.1). Catalysed by aspartate--ammonia ligase: LC20004_10770.
* L-Asparagine <=> L-Aspartate. L-Asparagine + H2O <=> L-Aspartate + Ammonia (R00485, EC 3.5.1.1). Catalysed by L-asparaginase: LC20004_05900.
* L-Asparagine <=> L-Aspartate. ATP + L-Aspartate + L-Glutamine + H2O <=> AMP + Diphosphate + L-Asparagine + L-Glutamate (R00578, EC 6.3.5.4). Catalysed by asparagine synthase (glutamine-hydrolysing): LC20004_13805.
* (S)-Lactate <=> Pyruvate. (S)-Lactate + NAD+ <=> Pyruvate + NADH + H+ (R00703, EC 1.1.1.27). Catalysed by L-lactate dehydrogenase: LC20004_11145, LC20004_12265, LC20004_13595.
* Ethanol <=> Acetaldehyde. Ethanol + NAD+ <=> Acetaldehyde + NADH + H+ (R00754, EC 1.1.1.1). Catalysed by acetaldehyde dehydrogenase / alcohol dehydrogenase: LC20004_10080.
* 5-Phosphoribosylamine <=> 5-Phospho-alpha-D-ribose 1-diphosphate. 5-Phosphoribosylamine + Diphosphate + L-Glutamate <=> L-Glutamine + 5-Phospho-alpha-D-ribose 1-diphosphate + H2O (R01072, EC 2.4.2.14). Catalysed by amidophosphoribosyltransferase: LC20004_06835.
* L-Leucine <=> 4-Methyl-2-oxopentanoate. L-Leucine + 2-Oxoglutarate <=> 4-Methyl-2-oxopentanoate + L-Glutamate (R01090, EC 2.6.1.42). Catalysed by branched-chain amino acid aminotransferase: LC20004_13540.
* alpha-D-Glucose <=> beta-D-Glucose (R01602, EC 5.1.3.3). Catalysed by aldose 1-epimerase: LC20004_12420.
* beta-D-Glucose <=> beta-D-Glucose 6-phosphate. ATP + beta-D-Glucose <=> ADP + beta-D-Glucose 6-phosphate (R01600, EC 2.7.1.2). Catalysed by glucokinase: LC20004_08820.
* Apo-[acyl-carrier protein] <=> Acyl-carrier protein. CoA + Apo-[acyl-carrier protein] <=> Adenosine 3',5'-bisphosphate + Acyl-carrier protein (R01625, EC 2.7.8.7). Catalysed by holo-[acyl-carrier protein] synthase: LC20004_02710.
* alpha-D-Glucose <=> alpha-D-Glucose 6-phosphate. ATP + alpha-D-Glucose <=> ADP + alpha-D-Glucose 6-phosphate (R01786, EC 2.7.1.2). Catalysed by glucokinase: LC20004_08820.
* N-Acetylornithine <=> N-Acetyl-L-glutamate 5-semialdehyde. N-Acetylornithine + 2-Oxoglutarate <=> N-Acetyl-L-glutamate 5-semialdehyde + L-Glutamate (R02283, EC 2.6.1.11). Catalysed by acetylornithine/N-succinyldiaminopimelate aminotransferase: argD (LC20004_02280).
* N6-Acetyl-LL-2,6-diaminoheptanedioate <=> LL-2,6-Diaminoheptanedioate. N6-Acetyl-LL-2,6-diaminoheptanedioate + H2O <=> Acetate + LL-2,6-Diaminoheptanedioate (R02733, EC 3.5.1.47). Catalysed by N-acetyldiaminopimelate deacetylase: LC20004_09970.
* (R,R)-Butane-2,3-diol <=> (R)-Acetoin. (R,R)-Butane-2,3-diol + NAD+ <=> (R)-Acetoin + NADH + H+ (R02946, EC 1.1.1.4). Catalysed by meso-butanediol dehydrogenase / (S,S)-butanediol dehydrogenase / diacetyl reductase: LC20004_01780.
* (S,S)-Butane-2,3-diol <=> (S)-Acetoin. (S,S)-Butane-2,3-diol + NAD+ <=> (S)-Acetoin + NADH + H+ (R03707, EC 1.1.1.76). Catalysed by meso-butanediol dehydrogenase / (S,S)-butanediol dehydrogenase / diacetyl reductase: LC20004_01780.
* 5-Phosphoribosylamine <=> 5'-Phosphoribosylglycinamide. ATP + 5-Phosphoribosylamine + Glycine <=> ADP + Orthophosphate + 5'-Phosphoribosylglycinamide (R04144, EC 6.3.4.13). Catalysed by phosphoribosylamine---glycine ligase: LC20004_06855.
* 5'-Phosphoribosylglycinamide <=> 5'-Phosphoribosyl-N-formylglycinamide. 10-Formyltetrahydrofolate + 5'-Phosphoribosylglycinamide <=> Tetrahydrofolate + 5'-Phosphoribosyl-N-formylglycinamide (R04325, EC 2.1.2.2). Catalysed by phosphoribosylglycinamide formyltransferase 1: LC20004_06845.
* 5'-Phosphoribosyl-N-formylglycinamide <=> 2-(Formamido)-N1-(5'-phosphoribosyl)acetamidine. ATP + 5'-Phosphoribosyl-N-formylglycinamide + L-Glutamine + H2O <=> ADP + Orthophosphate + 2-(Formamido)-N1-(5'-phosphoribosyl)acetamidine + L-Glutamate (R04463, EC 6.3.5.3). Catalysed by phosphoribosylformylglycinamidine synthase subunit PurS: LC20004_06820; phosphoribosylformylglycinamidine synthase subunit PurQ / glutaminase: LC20004_06825; phosphoribosylformylglycinamidine synthase subunit PurL: LC20004_06830.
* 2-(Formamido)-N1-(5'-phosphoribosyl)acetamidine <=> Aminoimidazole ribotide. ATP + 2-(Formamido)-N1-(5'-phosphoribosyl)acetamidine <=> ADP + Orthophosphate + Aminoimidazole ribotide (R04208, EC 6.3.3.1). Catalysed by phosphoribosylformylglycinamidine cyclo-ligase: LC20004_06840.
* Aminoimidazole ribotide <=> 5-Carboxyamino-1-(5-phospho-D-ribosyl)imidazole. ATP + Aminoimidazole ribotide + HCO3- <=> ADP + Orthophosphate + 5-Carboxyamino-1-(5-phospho-D-ribosyl)imidazole (R07404, EC 6.3.4.18). Catalysed by 5-(carboxyamino)imidazole ribonucleotide synthase: LC20004_06810, LC20004_12090.
* 5-Carboxyamino-1-(5-phospho-D-ribosyl)imidazole <=> 1-(5-Phospho-D-ribosyl)-5-amino-4-imidazolecarboxylate (R07405, EC 5.4.99.18). Catalysed by 5-(carboxyamino)imidazole ribonucleotide mutase: LC20004_06805.
* 1-(5-Phospho-D-ribosyl)-5-amino-4-imidazolecarboxylate <=> 1-(5'-Phosphoribosyl)-5-amino-4-(N-succinocarboxamide)-imidazole. ATP + 1-(5-Phospho-D-ribosyl)-5-amino-4-imidazolecarboxylate + L-Aspartate <=> ADP + Orthophosphate + 1-(5'-Phosphoribosyl)-5-amino-4-(N-succinocarboxamide)-imidazole (R04591, EC 6.3.2.6). Catalysed by phosphoribosylaminoimidazole-succinocarboxamide synthase: LC20004_06815.
* 1-(5'-Phosphoribosyl)-5-amino-4-(N-succinocarboxamide)-imidazole <=> 1-(5'-Phosphoribosyl)-5-amino-4-imidazolecarboxamide. 1-(5'-Phosphoribosyl)-5-amino-4-(N-succinocarboxamide)-imidazole <=> Fumarate + 1-(5'-Phosphoribosyl)-5-amino-4-imidazolecarboxamide (R04559, EC 4.3.2.2). Catalysed by adenylosuccinate lyase: LC20004_12085.
* 1-(5'-Phosphoribosyl)-5-amino-4-imidazolecarboxamide <=> 1-(5'-Phosphoribosyl)-5-formamido-4-imidazolecarboxamide. 10-Formyltetrahydrofolate + 1-(5'-Phosphoribosyl)-5-amino-4-imidazolecarboxamide <=> Tetrahydrofolate + 1-(5'-Phosphoribosyl)-5-formamido-4-imidazolecarboxamide (R04560, EC 2.1.2.3). Catalysed by phosphoribosylaminoimidazolecarboxamide formyltransferase / IMP cyclohydrolase: LC20004_06850.
* N6-Acetyl-LL-2,6-diaminoheptanedioate <=> N-Acetyl-L-2-amino-6-oxopimelate. N6-Acetyl-LL-2,6-diaminoheptanedioate + 2-Oxoglutarate <=> N-Acetyl-L-2-amino-6-oxopimelate + L-Glutamate (R04467, EC 2.6.1.-). Catalysed by aminotransferase: LC20004_09380.
* meso-2,3-Butanediol <=> (R)-Acetoin. meso-2,3-Butanediol + NAD+ <=> (R)-Acetoin + NADH + H+ (R10505, EC 1.1.1.-). Catalysed by meso-butanediol dehydrogenase / (S,S)-butanediol dehydrogenase / diacetyl reductase: LC20004_01780.
* Links Sinigrin and Sinigrin-6-phosphate. Sinigrin + Protein N(pi)-phospho-L-histidine <=> Sinigrin-6-phosphate + Protein histidine (R13791, EC 2.7.1.-). Catalysed by beta-glucoside PTS system EIICBA component: LC20004_13390.
* UDP-glucose <=> D-Glucose 1-phosphate. UTP + D-Glucose 1-phosphate <=> Diphosphate + UDP-glucose (R00289, EC 2.7.7.9). Catalysed by UTP--glucose-1-phosphate uridylyltransferase: LC20004_03045, LC20004_05895.
* D-Fructose <=> D-Fructose 6-phosphate. ATP + D-Fructose <=> ADP + D-Fructose 6-phosphate (R00760, EC 2.7.1.4). Catalysed by fructokinase: LC20004_10355.
* Sucrose <=> D-Fructose. Sucrose + H2O <=> D-Fructose + D-Glucose (R00801, EC 3.2.1.26). Catalysed by beta-fructofuranosidase: LC20004_10365.
* Sinigrin-6-phosphate + H2O <=> Allyl isothiocyanate + Sulfate + D-Glucose 6-phosphate (R13792, EC 3.2.1.86). Catalysed by 6-phospho-beta-glucosidase: LC20004_03295, LC20004_11375, LC20004_13385.

Other genes on the map:
* LC20004_00945: pyruvate, phosphate dikinase [K01006; EC 2.7.9.1]
* LC20004_08590: phosphate acyltransferase [K03621; EC 2.3.1.274]

Modules complete in this genome:
* Valine/isoleucine biosynthesis, pyruvate => valine / 2-oxobutanoate => isoleucine (M00019)
* Cysteine biosynthesis, serine => cysteine (M00021)
* C10-C20 isoprenoid biosynthesis, bacteria (M00364)
* Histidine biosynthesis, PRPP => histidine (M00026)
* Threonine biosynthesis, aspartate => homoserine => threonine (M00018)
* Leucine biosynthesis, 2-oxoisovalerate => 2-oxoisocaproate (M00432)
* dTDP-L-Rha biosynthesis, Glc-1P => dTDP-L-Rha (M00793)
